Methane metabolism in Pseudomonas fluorescens (strain Pf-5 / ATCC BAA-477)
Subsystem of Path2Models BMID000000140239, a genome-scale metabolic model of Pseudomonas fluorescens (strain Pf-5 / ATCC BAA-477). It holds 26 reactions and 48 genes.
The model assigns no subsystems; reactions are grouped by the KEGG pathway of their KEGG reaction, so a group may be only a fragment of its pathway. Arrows are two-way because the pipeline did not curate directions.

1. D-fructose-1,6-bisphosphate D-glyceraldehyde-3-phosphate-lyase (glycerone-phosphate-forming) (MNXR2184_i), EC 4.1.2.13
   D-fructofuranose 1,6-bisphosphate(4-) ⇌ D-glyceraldehyde 3-phosphate + glycerone phosphate  (intracellular)
   Genes: PFL_5781

2. D-Fructose-1,6-bisphosphate 1-phosphohydrolase (MNXR39683_i), EC 3.1.3.11
   H2O + D-fructofuranose 1,6-bisphosphate(4-) ⇌ beta-D-fructofuranose 6-phosphate(2-) + phosphate  (intracellular)
   Genes: PFL_0393

3. ATP:D-fructose-6-phosphate 1-phosphotransferase (MNXR39694_i), EC 2.7.1.11
   H(+) + D-fructofuranose 1,6-bisphosphate(4-) + ADP ⇌ ATP + beta-D-fructofuranose 6-phosphate(2-)  (intracellular)
   Genes: PFL_0393

4. 3-Phosphoserine:2-oxoglutarate aminotransferase (MNXR32268_i), EC 2.6.1.52
   2-oxoglutarate + O-phospho-L-serine ⇌ 3-phospho-hydroxypyruvate + L-glutamate  (intracellular)
   Genes: PFL_4313

5. 3-Phospho-D-glycerate:NAD+ 2-oxidoreductase (MNXR4184_i), EC 1.1.1.95
   H(+) + NADH(2-) + 3-phospho-hydroxypyruvate ⇌ 3-phospho-D-glycerate + NAD(+)  (intracellular)
   Genes: PFL_5911

6. 2-Phospho-D-glycerate 2,3-phosphomutase (MNXR4195_i), EC 5.4.2.1, 5.4.2.4
   3-phospho-D-glycerate ⇌ 2-phospho-D-glycerate  (intracellular)
   Genes: PFL_0371

7. 2-phospho-D-glycerate hydro-lyase (phosphoenolpyruvate-forming) (MNXR1898_i), EC 4.2.1.11
   H2O + phosphoenolpyruvate ⇌ 2-phospho-D-glycerate  (intracellular)
   Genes: PFL_1196

8. D-Glycerate:NAD+ 2-oxidoreductase (MNXR2769_i), EC 1.1.1.26, 1.1.1.29, 1.1.1.79, 1.1.1.81
   H(+) + NADH(2-) + 3-hydroxypyruvate ⇌ D-glycerate + NAD(+)  (intracellular)
   Genes: PFL_5121 or PFL_1698

9. Formaldehyde:NAD+ oxidoreductase (MNXR651_i), EC 1.2.1.22, 1.2.1.24, 1.2.1.3, 1.2.1.32, 1.2.1.46, 1.5.1.12
   H2O + formaldehyde + NAD(+) ⇌ 2 H(+) + NADH(2-) + formate  (intracellular)
   Genes: PFL_5723

10. Formate:NAD+ oxidoreductase (MNXR2200_i), EC 1.2.1.2
   formate + NAD(+) ⇌ NADH(2-) + CO(2)  (intracellular)
   Genes: PFL_0328 or PFL_0329 or PFL_0330 or PFL_0331 or PFL_4861

11. phosphate:oxaloacetate carboxy-lyase (adding phosphate;phosphoenolpyruvate-forming) (MNXR4381_i), EC 4.1.1.31
   H(+) + oxaloacetate + phosphate ⇌ CO(2) + H2O + phosphoenolpyruvate  (intracellular)
   Genes: PFL_1147 or PFL_0284

12. pyruvate:ferredoxin 2-oxidoreductase (CoA-acetylating) (MNXR56605_i), EC 1.2.7.-, 1.2.7.1
   H(+) + CO(2) + reduced ferredoxin + acetyl-CoA(4-) ⇌ CoA + oxidized ferredoxin + pyruvate  (intracellular)
   Genes: PFL_0268 or PFL_0508 or PFL_0509 or PFL_1720 or PFL_2170 or PFL_2171 or PFL_2172 or PFL_2531 or PFL_3975 or PFL_3977

13. ATP:pyruvate,water phosphotransferase (MNXR4414_i), EC 2.7.9.2
   H2O + pyruvate + ATP ⇌ 2 H(+) + AMP + phosphoenolpyruvate + phosphate  (intracellular)
   Genes: PFL_1869 or PFL_1697 or PFL_4797

14. formate:NADP+ oxidoreductase (MNXR6148_i), EC 1.2.1.2, 1.2.1.43
   formate + NADP(+) ⇌ CO(2) + NADPH  (intracellular)
   Genes: PFL_0328 or PFL_0329 or PFL_0330 or PFL_0331 or PFL_4861

15. S-(hydroxymethyl)glutathione dehydrogenase (MNXR2062_i), EC 1.-.-.-, 1.1.1.284
   H(+) + NADH(2-) + S-formylglutathionate(1-) ⇌ S-(hydroxymethyl)glutathione(1-) + NAD(+)  (intracellular)
   Genes: PFL_1200

16. methanol:NAD+ oxidoreductase (MNXR640_i), EC 1.1.1.244
   H(+) + NADH(2-) + formaldehyde ⇌ methanol + NAD(+)  (intracellular)
   Genes: PFL_0074 or PFL_2690 or PFL_3946 or PFL_5358 or PFL_5556

17. Methanol:oxygen oxidereductase (MNXR10335_i), EC 1.1.3.13
   hydrogen peroxide + formaldehyde ⇌ methanol + dioxygen  (intracellular)
   Genes: PFL_0074 or PFL_2690 or PFL_3946 or PFL_5358 or PFL_5556

18. methanol:ferricytochrome-c oxidoreductase (MNXR14745_i), EC 1.1.2.7
   2 H(+) + 2 ferrocytochrome c + formaldehyde ⇌ methanol + 2 ferricytochrome c  (intracellular)
   Genes: PFL_0074 or PFL_2690 or PFL_3946 or PFL_5358 or PFL_5556

19. S-Formylglutathione hydrolase (MNXR4826_i), EC 3.1.2.12
   H2O + S-formylglutathionate(1-) ⇌ H(+) + formate + glutathione  (intracellular)
   Genes: PFL_1201

20. O-phospho-L-serine phosphohydrolase (MNXR4486_i), EC 3.1.3.2, 3.1.3.26, 3.1.3.3, 3.1.3.8
   H2O + O-phospho-L-serine ⇌ L-serine + phosphate  (intracellular)
   Genes: PFL_0551 or PFL_1855

21. 5,10-Methylenetetrahydrofolate:glycine hydroxymethyltransferase (MNXR2619_i), EC 2.1.2.1
   (6R)-5,10-methylenetetrahydrofolate + H2O + glycine ⇌ L-serine + (6S)-5,6,7,8-tetrahydrofolate  (intracellular)
   Genes: PFL_5028 or PFL_5346 or PFL_5729 or PFL_4643 or PFL_5962

22. 5,10-methylenetetrahydromethanopterin:glycine hydroxymethyltransferase (MNXR18595_i), EC 2.1.2.-, 2.1.2.1
   H2O + glycine + 5,10-methylenetetrahydromethanopterin(3-) ⇌ L-serine + 5,6,7,8-tetrahydromethanopterin(3-)  (intracellular)
   Genes: PFL_5028 or PFL_5346 or PFL_5729

23. L-Serine:glyoxylate aminotransferase (MNXR5465_i), EC 2.6.1.45
   L-serine + glyoxylate ⇌ glycine + 3-hydroxypyruvate  (intracellular)
   Genes: PFL_5028 or PFL_5346 or PFL_5729

24. acetyl-CoA:phosphate acetyltransferase (MNXR4502_i), EC 2.3.1.8
   CoA + acetyl phosphate(2-) ⇌ acetyl-CoA(4-) + phosphate  (intracellular)
   Genes: PFL_0938

25. Acetate:CoA ligase (AMP-forming) (MNXR453_i), EC 6.2.1.1
   diphosphate(3-) + AMP + acetyl-CoA(4-) ⇌ CoA + acetate + ATP  (intracellular)
   Genes: PFL_3068 or PFL_4522 or PFL_5281

26. methylamine:amicyanin oxidoreductase (deaminating) (MNXR57492_i), EC 1.4.9.1
   NH4(+) + a reduced amicyanin + formaldehyde ⇌ Amicyanin + H2O + methylammonium  (intracellular)
   Genes: PFL_4120

Genes: PFL_5781, PFL_1196, PFL_0371, PFL_0393, PFL_3068, PFL_4522, PFL_5281, PFL_5911, PFL_5121, PFL_1698, PFL_4313, PFL_0551, PFL_1855, PFL_5028, PFL_5346, PFL_5729, PFL_4643, PFL_5962, PFL_0938, PFL_1147, PFL_0284, PFL_1869, PFL_1697, PFL_4797, PFL_5723, PFL_0328, PFL_0329, PFL_0330, PFL_0331, PFL_4861, PFL_1201, PFL_1200, PFL_4120, PFL_0074, PFL_2690, PFL_3946, PFL_5358, PFL_5556, PFL_0268, PFL_0508, PFL_0509, PFL_1720, PFL_2170, PFL_2171, PFL_2172, PFL_2531, PFL_3975, PFL_3977